OptFlux repository model iSB619: Glyoxylate Metabolism
Organism: Staphylococcus aureus subsp. aureus N315
3 reactions and 5 genes.

1. formate dehydrogenase (FDHr), EC 1.2.1.2
   Formate + NAD+ -> CO2 + NADH  (cytosol)
   Genes: SA0171 and SA2102

2. glycerate kinase (GLYCK), EC 2.7.1.31
   ATP + (R)-Glycerate -> 3-Phospho-D-glycerate + ADP + H+  (cytosol)
   Genes: SA2220 or SA0697

3. Phosphoglycolate phosphatase (PGLYCP), EC 3.1.3.18
   2-Phosphoglycolate + H2O -> Glycolate + Phosphate  (cytosol)
   Genes: SA0513